A KEGG organism pathway
Organism: Nostoc sp. PCC 7120 (Prokaryotes > Bacteria > Cyanobacteriota > Nostoc)
Derived from the reference map by orthology, which does not show that the pathway is active here.

Reactions
Enzyme N6-(dihydrolipoyl)lysine => Enzyme N6-(lipoyl)lysine. Enzyme N6-(dihydrolipoyl)lysine + NAD+ <=> Enzyme N6-(lipoyl)lysine + NADH + H+ (R07618, EC 1.8.1.4). Catalysed by dihydrolipoyl dehydrogenase: alr4745.
L-Leucine <=> 4-Methyl-2-oxopentanoate. L-Leucine + H2O + NAD+ <=> 4-Methyl-2-oxopentanoate + Ammonia + NADH + H+ (R01088, EC 1.4.1.9). Catalysed by leucine dehydrogenase: all0426.
(S)-3-Hydroxyisobutyrate <=> (S)-Methylmalonate semialdehyde. (S)-3-Hydroxyisobutyrate + NAD+ <=> (S)-Methylmalonate semialdehyde + NADH + H+ (R05066, EC 1.1.1.31). Catalysed by 3-hydroxyisobutyrate dehydrogenase: alr3358.
(S)-Methylmalonate semialdehyde => Methylmalonate. (S)-Methylmalonate semialdehyde + NAD+ + H2O <=> Methylmalonate + NADH + H+ (R03869, EC 1.2.1.3). Catalysed by aldehyde dehydrogenase (NAD+): alr3672.
L-Valine <=> 3-Methyl-2-oxobutanoic acid. L-Valine + H2O + NAD+ <=> 3-Methyl-2-oxobutanoic acid + Ammonia + NADH + H+ (R01434, EC 1.4.1.9). Catalysed by leucine dehydrogenase: all0426.

Name of this pathway: Valine, leucine and isoleucine degradation - Nostoc sp. PCC 7120
KEGG pathway ana00280
Class: Metabolism > Amino acid metabolism
